One subsystem of EMBL GEMs Pseudomonas alcaligenes NEB 585, a genome-scale metabolic model of Pseudomonas alcaligenes NEB 585: 19 reactions and 26 genes.
The model file names no subsystems; reactions are grouped by the subsystem or pathway that their identifiers have in BiGG, VMH, KEGG or MetaCyc, so a group may be only a fragment of its pathway.

- D-Erythrose 4-phosphate + H2O + Phosphoenolpyruvate => 2-Dehydro-3-deoxy-D-arabino-heptonate 7-phosphate + Phosphate in the cytosol. 3-deoxy-D-arabino-heptulosonate 7-phosphate synthetase (EC 2.5.1.54), encoded by WP_061903876.1 or WP_061904381.1 or WP_061904645.1.
- 2-Dehydro-3-deoxy-D-arabino-heptonate 7-phosphate => 3-Dehydroquinate + Phosphate in the cytosol. 3-dehydroquinate synthase (EC 4.2.3.4), encoded by WP_061905626.1.
- 3-Dehydroquinate => 3-Dehydroshikimate + H2O in the cytosol. 3-dehydroquinate dehydratase, irreversible (EC 4.2.1.10), encoded by WP_021701439.1.
- 3-Dehydroshikimate + H+ + NADPH <=> NADP+ + Shikimate in the cytosol. Shikimate dehydrogenase (EC 1.1.1.282), encoded by WP_061902851.1.
- ATP + Shikimate => ADP + H+ + Shikimate 5-phosphate in the cytosol. Shikimate kinase (EC 2.7.1.71), encoded by WP_061903211.1.
- Phosphoenolpyruvate + Shikimate 5-phosphate <=> 5-O-(1-Carboxyvinyl)-3-phosphoshikimate + Phosphate in the cytosol. 3-phosphoshikimate 1-carboxyvinyltransferase (EC 2.5.1.19), encoded by WP_061904833.1.
- 5-O-(1-Carboxyvinyl)-3-phosphoshikimate => Chorismate + Phosphate in the cytosol. Chorismate synthase (EC 4.2.3.5), encoded by WP_061904480.1.
- Chorismate + L-Glutamine => Anthranilate + L-Glutamate + H+ + Pyruvate in the cytosol. Anthranilate synthase (EC 4.1.3.27), encoded by WP_061905542.1 and WP_061905543.1.
- Anthranilate + 5-Phospho-alpha-D-ribose 1-diphosphate => Diphosphate + N-(5-Phospho-D-ribosyl)anthranilate in the cytosol. Anthranilate phosphoribosyltransferase (EC 2.4.2.18), encoded by WP_021702476.1 or WP_061904535.1.
- N-(5-Phospho-D-ribosyl)anthranilate => 1-(2-Carboxyphenylamino)-1-deoxy-D-ribulose 5-phosphate in the cytosol. Phosphoribosylanthranilate isomerase (irreversible) (EC 5.3.1.24), encoded by WP_061903965.1.
- 1-(2-Carboxyphenylamino)-1-deoxy-D-ribulose 5-phosphate + H+ => C'-(3-Indolyl)-glycerol 3-phosphate + CO2 + H2O in the cytosol. Indole-3-glycerol-phosphate synthase (EC 4.1.1.48), encoded by WP_061905541.1.
- C'-(3-Indolyl)-glycerol 3-phosphate + L-Serine => Glyceraldehyde 3-phosphate + H2O + L-Tryptophan in the cytosol. Tryptophan synthase (indoleglycerol phosphate) (EC 4.2.1.20), encoded by WP_061902861.1 and WP_061902862.1.
- C'-(3-Indolyl)-glycerol 3-phosphate => Glyceraldehyde 3-phosphate + Indole in the cytosol. Tryptophan synthase (indoleglycerol phosphate) (EC 4.2.1.20), encoded by WP_061902861.1.
- Indole + L-Serine => H2O + L-Tryptophan in the cytosol. Tryptophan synthase (indole) (EC 4.2.1.20), encoded by WP_061902862.1.
- 2-Oxoglutarate + L-Phenylalanine <=> L-Glutamate + Phenylpyruvate in the cytosol. Phenylalanine transaminase (EC 2.6.1.9), encoded by WP_021699678.1 or WP_061902685.1 or WP_061903261.1 or WP_061903944.1 or WP_061904488.1 or WP_061904761.1 or WP_061904834.1 or WP_061905227.1.
- 2-Oxoglutarate + L-Tyrosine <=> 3-(4-Hydroxyphenyl)pyruvate + L-Glutamate in the cytosol. Tyrosine transaminase (EC 2.6.1.1, 2.6.1.5, 2.6.1.57), encoded by WP_021699678.1 or WP_061902685.1 or WP_061903944.1 or WP_061904488.1 or WP_061904761.1 or WP_061904834.1 or WP_061905227.1.
- Chorismate => Prephenate in the cytosol. Chorismate mutase (EC 5.4.99.5), encoded by WP_021702351.1.
- NAD+ + Prephenate => 3-(4-Hydroxyphenyl)pyruvate + CO2 + NADH in the cytosol. Prephenate dehydrogenase (EC 1.3.1.12), encoded by WP_061904833.1.
- H+ + Prephenate => CO2 + H2O + Phenylpyruvate in the cytosol. Prephenate dehydratase (EC 4.2.1.91), encoded by WP_021702351.1.

Subsystem: Tyrosine, Tryptophan, and Phenylalanine Metabolism